Alanine, aspartate and glutamate metabolism in Bacillus amyloliquefaciens XH7
Subsystem of Path2Models BMID000000140388, a genome-scale metabolic model of Bacillus amyloliquefaciens XH7. It holds 31 reactions and 34 genes.
The model assigns no subsystems; reactions are grouped by the KEGG pathway of their KEGG reaction, so a group may be only a fragment of its pathway. Arrows are two-way because the pipeline did not curate directions.

1. 5-phosphoribosylamine:diphosphate phospho-alpha-D-ribosyltransferase (glutamate-amidating), EC 2.4.2.14
   H2O + L-glutamine zwitterion + 5-phosphoribosyl diphosphate <=> diphosphate(3-) + 5-phosphonato-D-ribosylaminium(1-) + L-glutamate  (intracellular)
   Genes: BAXH7_00635

2. hydrogen-carbonate:L-glutamine amido-ligase (ADP-forming, carbamate-phosphorylating), EC 6.3.5.5
   H2O + 2 ATP + L-glutamine zwitterion + bicarbonate <=> 2 H(+) + carbamoyl phosphate(2-) + 2 ADP + L-glutamate + phosphate  (intracellular)
   Genes: BAXH7_01911 or BAXH7_01912 or BAXH7_02447 or BAXH7_02448

3. carbamoyl-phosphate:L-aspartate carbamoyltransferase, EC 2.1.3.2
   H(+) + N-carbamoyl-L-aspartate(2-) + phosphate <=> carbamoyl phosphate(2-) + L-aspartate(1-)  (intracellular)
   Genes: BAXH7_01914

4. IMP:L-aspartate ligase (GDP-forming), EC 6.3.4.4
   H(+) + IMP(2-) + L-aspartate(1-) + GTP <=> 2 H(+) + GDP(2-) + N(6)-(1,2-dicarboxylatoethyl)-AMP(4-) + phosphate  (intracellular)
   Genes: BAXH7_04175

5. N6-(1,2-dicarboxyethyl)AMP AMP-lyase (fumarate-forming), EC 4.3.2.2
   AMP + fumarate(2-) <=> N(6)-(1,2-dicarboxylatoethyl)-AMP(4-)  (intracellular)
   Genes: BAXH7_00630

6. L-aspartate:L-glutamine amido-ligase (AMP-forming), EC 6.3.5.4
   H2O + ATP + L-glutamine zwitterion + L-aspartate(1-) <=> H(+) + diphosphate(3-) + AMP + L-asparagine zwitterion + L-glutamate  (intracellular)
   Genes: BAXH7_01062 or BAXH7_03066 or BAXH7_02465 or BAXH7_01572 or BAXH7_01573

7. L-Asparagine amidohydrolase, EC 3.5.1.1, 3.5.1.38, 3.5.5.4
   NH4(+) + L-aspartate(1-) <=> L-asparagine zwitterion + H2O  (intracellular)
   Genes: BAXH7_02465 or BAXH7_01062 or BAXH7_03066

8. L-aspartate:ammonia ligase (AMP-forming), EC 6.3.1.1, 6.3.5.4
   H(+) + diphosphate(3-) + AMP + L-asparagine zwitterion <=> NH4(+) + ATP + L-aspartate(1-)  (intracellular)
   Genes: BAXH7_01062 or BAXH7_02465 or BAXH7_03066

9. aspartate racemase, EC 5.1.1.13
   D-aspartate(1-) <=> L-aspartate(1-)  (intracellular)
   Genes: BAXH7_00496

10. L-Aspartic acid:oxygen oxidoreductase (deaminating), EC 1.4.3.15, 1.4.3.16, 1.4.3.2
   H2O + dioxygen + L-aspartate(1-) <=> NH4(+) + hydrogen peroxide + oxaloacetate  (intracellular)
   Genes: BAXH7_02799

11. L-Aspartate ammonia-lyase, EC 3.5.1.38, 4.3.1.1
   NH4(+) + fumarate(2-) <=> L-aspartate(1-)  (intracellular)
   Genes: BAXH7_02464

12. L-Aspartate:2-oxoglutarate aminotransferase, EC 2.6.1.1
   oxaloacetate + L-glutamate <=> 2-oxoglutarate + L-aspartate(1-)  (intracellular)
   Genes: BAXH7_00931 or BAXH7_01210

13. L-Glutamate:NADP+ oxidoreductase (transaminating), EC 1.4.1.13
   H(+) + 2-oxoglutarate + L-glutamine zwitterion + NADPH <=> NADP(+) + 2 L-glutamate  (intracellular)
   Genes: BAXH7_01572 or BAXH7_01573 or BAXH7_00931 or BAXH7_01147 or BAXH7_01210 or BAXH7_03917 or BAXH7_01062 or BAXH7_03066

14. L-glutamate:NAD+ oxidoreductase (transaminating), EC 1.4.1.14
   H(+) + NADH(2-) + 2-oxoglutarate + L-glutamine zwitterion <=> NAD(+) + 2 L-glutamate  (intracellular)
   Genes: BAXH7_01572 or BAXH7_01573 or BAXH7_00931 or BAXH7_01147 or BAXH7_01210 or BAXH7_03917 or BAXH7_01062 or BAXH7_03066

15. L-glutamate:NAD+ oxidoreductase (deaminating), EC 1.4.1.2, 1.4.1.3, 1.4.1.4
   H2O + NAD(+) + L-glutamate <=> H(+) + NADH(2-) + NH4(+) + 2-oxoglutarate  (intracellular)
   Genes: BAXH7_01147 or BAXH7_03917 or BAXH7_00931 or BAXH7_01210 or BAXH7_01572 or BAXH7_01573

16. 4-aminobutanoate:2-oxoglutarate aminotransferase, EC 2.6.1.19
   4-oxobutanoate + L-glutamate <=> 4-aminobutanoate + 2-oxoglutarate  (intracellular)
   Genes: BAXH7_00162 or BAXH7_00376

17. 4-aminobutyrate transaminase (pyruvate dependent), EC 2.6.1.-, 2.6.1.96
   4-oxobutanoate + L-alanine zwitterion <=> 4-aminobutanoate + pyruvate  (intracellular)
   Genes: BAXH7_00162 or BAXH7_00376

18. L-Alanine:NAD+ oxidoreductase (deaminating), EC 1.4.1.1
   H2O + L-alanine zwitterion + NAD(+) <=> H(+) + NADH(2-) + NH4(+) + pyruvate  (intracellular)
   Genes: BAXH7_03245

19. Succinate-semialdehyde:NAD+ oxidoreductase, EC 1.2.1.16, 1.2.1.24
   2 H(+) + NADH(2-) + succinate(2-) <=> 4-oxobutanoate + H2O + NAD(+)  (intracellular)
   Genes: BAXH7_00377

20. (S)-1-pyrroline-5-carboxylate:NAD+ oxidoreductase, EC 1.5.1.-, 1.5.1.12
   2 H2O + (S)-1-pyrroline-5-carboxylate + NAD(+) <=> H(+) + NADH(2-) + L-glutamate  (intracellular)
   Genes: BAXH7_00305 or BAXH7_03915

21. L-Glutamate:ammonia ligase (ADP-forming), EC 6.3.1.2
   H(+) + L-glutamine zwitterion + ADP + phosphate <=> NH4(+) + ATP + L-glutamate  (intracellular)
   Genes: BAXH7_01711 or BAXH7_00236 or BAXH7_01985

22. L-Glutamine amidohydrolase, EC 1.4.1.13, 1.4.7.1, 3.5.1.2, 3.5.1.38, 4.3.3.6, 6.3.5.4, 6.3.5.5
   H2O + L-glutamine zwitterion <=> NH4(+) + L-glutamate  (intracellular)
   Genes: BAXH7_00236 or BAXH7_01985 or BAXH7_01711

23. (S)-1-pyrroline-5-carboxylate:NADP+ oxidoreductase, EC 1.5.1.12
   2 H2O + (S)-1-pyrroline-5-carboxylate + NADP(+) <=> H(+) + NADPH + L-glutamate  (intracellular)
   Genes: BAXH7_00305 or BAXH7_03915

24. L-glutamine:D-fructose-6-phosphate isomerase (deaminating), EC 2.6.1.16
   L-glutamine zwitterion + beta-D-fructofuranose 6-phosphate(2-) <=> 2-ammonio-2-deoxy-D-glucopyranose 6-phosphate(1-) + L-glutamate  (intracellular)
   Genes: BAXH7_00188 or BAXH7_00940 or BAXH7_03628

25. L-Glutamate:NADP+ oxidoreductase (deaminating), EC 1.4.1.13, 1.4.1.2, 1.4.1.3, 1.4.1.4
   H2O + NADP(+) + L-glutamate <=> H(+) + NH4(+) + 2-oxoglutarate + NADPH  (intracellular)
   Genes: BAXH7_00931 or BAXH7_01147 or BAXH7_01210 or BAXH7_01572 or BAXH7_01573 or BAXH7_03917

26. L-Alanine:2-oxoglutarate aminotransferase, EC 2.6.1.2
   pyruvate + L-glutamate <=> 2-oxoglutarate + L-alanine zwitterion  (intracellular)
   Genes: BAXH7_03245 or BAXH7_00931 or BAXH7_01210

27. L-Alanine:glyoxylate aminotransferase, EC 2.6.1.44
   pyruvate + glycine <=> L-alanine zwitterion + glyoxylate  (intracellular)
   Genes: BAXH7_03245

28. L-alanine:oxaloacetate aminotransferase, EC 2.6.1.12
   pyruvate + L-aspartate(1-) <=> L-alanine zwitterion + oxaloacetate  (intracellular)
   Genes: BAXH7_03245

29. Succinate-semialdehyde:NADP+ oxidoreductase, EC 1.2.1.16, 1.2.1.79
   2 H(+) + succinate(2-) + NADPH <=> 4-oxobutanoate + H2O + NADP(+)  (intracellular)
   Genes: BAXH7_00377

30. L-Citrulline:L-aspartate ligase (AMP-forming), EC 6.3.4.5
   H(+) + diphosphate(3-) + AMP + (N(omega)-L-arginino)succinate(1-) <=> L-citrulline zwitterion + ATP + L-aspartate(1-)  (intracellular)
   Genes: BAXH7_02951

31. 2-(Nomega-L-arginino)succinate arginine-lyase (fumarate-forming), EC 4.3.2.1
   L-argininium(1+) + fumarate(2-) <=> (N(omega)-L-arginino)succinate(1-)  (intracellular)
   Genes: BAXH7_02950

Genes: BAXH7_00635, BAXH7_00630, BAXH7_04175, BAXH7_01911, BAXH7_01912, BAXH7_02447, BAXH7_02448, BAXH7_01914, BAXH7_01062, BAXH7_03066, BAXH7_02465, BAXH7_01572, BAXH7_01573, BAXH7_00496, BAXH7_02799, BAXH7_00931, BAXH7_01210, BAXH7_02951, BAXH7_02464, BAXH7_02950, BAXH7_03245, BAXH7_00377, BAXH7_01147, BAXH7_03917, BAXH7_00162, BAXH7_00376, BAXH7_01711, BAXH7_00236, BAXH7_01985, BAXH7_00305, BAXH7_03915, BAXH7_00188, BAXH7_00940, BAXH7_03628